Riboflavin metabolism in Intestinibacter bartlettii
Subsystem of 261299.0 (lanl/friendlyNets), a genome-scale metabolic model of Intestinibacter bartlettii. It holds 9 reactions and 5 genes.
The model file names no subsystems; reactions are grouped by the subsystem or pathway that their identifiers have in BiGG, VMH, KEGG or MetaCyc, so a group may be only a fragment of its pathway.

reaction | equation | compartment | EC | gene rule | PMID
rxn05040_c0: D-ribulose 5-phosphate formate-lyase (L-3,4-dihydroxybutan-2-one 4-phosphate-forming) | D-Ribulose5-phosphate -> Formate + 3-4-dihydroxy-2-butanone4-phosphate + H+ | cytosol | 4.1.99.12 | UWO81840.1 | -
rxn03080_c0: 5-amino-6-(D-ribitylamino)uracil butanedionetransferase | 4--1-D-Ribitylamino-5-aminouracil + 3-4-dihydroxy-2-butanone4-phosphate -> 6-7-Dimethyl-8--1-D-ribityllumazine + 2 H2O + Phosphate + H+ | cytosol | 2.5.1.78 | UWO81841.1 | -
rxn00048_c0: 6,7-Dimethyl-8-(1-D-ribityl)lumazine:6,7-dimethyl-8-(1-D-ribityl)lumazine 2,3-butanediyltransferase | H+ + 2 6-7-Dimethyl-8--1-D-ribityllumazine -> Riboflavin + 4--1-D-Ribitylamino-5-aminouracil | cytosol | 2.5.1.9 | UWO81839.1 | -
rxn00392_c0: ATP:riboflavin 5'-phosphotransferase | Riboflavin + ATP -> FMN + ADP + H+ | cytosol | 2.7.1.26 | UWO82190.1 | -
rxn00122_c0: ATP:FMN adenylyltransferase | ATP + FMN -> FAD + PPi | cytosol | 2.7.7.2 | UWO82190.1 | -
rxn00300_c0: GTP 7,8-8,9-dihydrolase (diphosphate-forming) | GTP + 3 H2O -> 2,5-Diamino-6-(5'-phosphoribosylamino)-4-pyrimidineone + PPi + Formate + 3 H+ | cytosol | 3.5.4.25 | UWO81840.1 | -
rxn02475_c0: 2,5-Diamino-6-hydroxy-4-(5-phosphoribosylamino)-pyrimidine 2-aminohydrolase | H2O + H+ + 2,5-Diamino-6-(5'-phosphoribosylamino)-4-pyrimidineone -> 5-Amino-6--5-phosphoribosylaminouracil + NH3 | cytosol | 3.5.4.26 | UWO81838.1 | -
rxn02474_c0: 5-amino-6-(5-phosphoribitylamino)uracil:NADP+ 1'-oxidoreductase | 5-Amino-6--5-phosphoribitylaminouracil + NADP <-> NADPH + H+ + 5-Amino-6--5-phosphoribosylaminouracil | cytosol | 1.1.1.193 | UWO81838.1 | -
rxn10506_c0: 2,5-diamino-6-ribitylamino-4(3H)-pyrimidinone 5'-phosphate deaminase | 2,5-diamino-6-ribitylamino-4(3H)-pyrimidinone 5'-phosphate + H2O + H+ -> NH3 + 5-Amino-6--5-phosphoribitylaminouracil | cytosol | 3.5.4.- | UWO81838.1 | -

Genes: UWO81840.1, UWO82190.1, UWO81841.1, UWO81839.1, UWO81838.1